Galactose metabolism in Salmonella enterica subsp enterica serovar Enteritidis str 77 0424
Subsystem of AGORA2 Salmonella enterica subsp enterica serovar Enteritidis str 77 0424, a genome-scale metabolic model of Salmonella enterica subsp enterica serovar Enteritidis str 77 0424, version 2.01. It holds 9 reactions and 10 genes.

1. galactonate dehydratase, EC 4.2.1.6
   D-Galactonate -> 2-Dehydro-3-deoxy-D-galactonate + H2O  (cytosol)
   Genes: SEEE0424_RS38820
   MetaNetX MNXR2500

2. 2-dehydro-3-deoxygalactonokinase, EC 2.7.1.58
   2-Dehydro-3-deoxy-D-galactonate + ATP -> 2-Dehydro-3-deoxy-D-galactonate 6-phosphate + ADP + H+  (cytosol)
   Genes: SEEE0424_RS38830
   MetaNetX MNXR33792

3. 2-dehydro-3-deoxy-6-phosphogalactonate aldolase, EC 4.1.2.21
   2-Dehydro-3-deoxy-D-galactonate 6-phosphate <-> Glyceraldehyde 3-phosphate + Pyruvate  (cytosol)
   Genes: SEEE0424_RS38825
   MetaNetX MNXR55208

4. Galactokinase, EC 2.7.1.6
   ATP + D-Galactose -> ADP + D-galactopyranose 1-phosphate + H+  (cytosol)
   Genes: SEEE0424_RS42285
   MetaNetX MNXR32659

5. Galactose-1-Phosphate Uridylyltransferase, EC 2.7.7.10, 2.7.7.64
   D-galactopyranose 1-phosphate + H+ + UTP <-> Diphosphate + UDP-D-galactose(2-)  (cytosol)
   Genes: SEEE0424_RS42290
   Rhea 14212; KEGG R00502; MetaNetX MNXR100014

6. UDPglucose 4-Epimerase, EC 5.1.3.2
   UDPglucose <-> UDP-D-galactose(2-)  (cytosol)
   Genes: SEEE0424_RS42295 or SEEE0424_RS38090
   KEGG R00291; MetaNetX MNXR105057

7. UDPglucose-Hexose-1-Phosphate Uridylyltransferase, EC 2.7.7.12
   D-galactopyranose 1-phosphate + UDPglucose <-> D-Glucose 1-phosphate + UDP-D-galactose(2-)  (cytosol)
   KEGG R00955; MetaNetX MNXR105090

8. UTP-Glucose-1-Phosphate Uridylyltransferase, EC 2.7.7.9
   D-Glucose 1-phosphate + H+ + UTP <-> Diphosphate + UDPglucose  (cytosol)
   Genes: SEEE0424_RS30675 or SEEE0424_RS38135
   MetaNetX MNXR69105

9. Galactitol-1-phosphate dehydrogenase, EC 1.1.1.251
   Galactitol 1-phosphate + NAD+ <-> H+ + NADH + D-Tagatose 6-phosphate  (cytosol)
   Genes: SEEE0424_RS45070
   MetaNetX MNXR2713

Genes: SEEE0424_RS38830, SEEE0424_RS38825, SEEE0424_RS38820, SEEE0424_RS42285, SEEE0424_RS42290, SEEE0424_RS30675, SEEE0424_RS38135, SEEE0424_RS45070, SEEE0424_RS42295, SEEE0424_RS38090